A KEGG organism pathway
Organism: Acetobacter pasteurianus IFO 3283-22 (Prokaryotes > Bacteria > Alphaproteobacteria > Acetobacter)
Derived from the reference map by orthology, which does not show that the pathway is active here.

[Reactions]
  Urea => CO2. Urea + H2O <=> CO2 + 2 Ammonia (R00131, EC 3.5.1.5). Catalysed by urease subunit alpha: APA22_23440; urease subunit beta: APA22_23450; urease subunit gamma: APA22_23460.
  Urea => Urea-1-carboxylate. ATP + Urea + HCO3- <=> ADP + Orthophosphate + Urea-1-carboxylate (R00774, EC 6.3.4.6). Catalysed by urea/guanidine carboxylase: APA22_13990.
  Urea-1-carboxylate => CO2. Urea-1-carboxylate + H2O <=> 2 CO2 + 2 Ammonia (R00005, EC 3.5.1.54). Catalysed by allophanate hydrolase: APA22_14000.
  Urea => HCO3-. Urea + 2 H2O <=> HCO3- + 2 Ammonia (R13420, EC 3.5.1.5). Catalysed by urease subunit alpha: APA22_23440; urease subunit beta: APA22_23450; urease subunit gamma: APA22_23460.
  ATP + Guanidine + HCO3- <=> ADP + Orthophosphate + Carboxyguanidine (R13626, EC 6.3.4.26). Catalysed by urea/guanidine carboxylase: APA22_13990.

Name of this pathway: Atrazine degradation - Acetobacter pasteurianus IFO 3283-22
KEGG pathway apq00791
Class: Metabolism > Xenobiotics biodegradation and metabolism
